One subsystem of TrL1_transposed_filled_constrained (YahyaFarooqi/AntiGEM), a genome-scale metabolic model of Bacillus subtilis subsp. subtilis str. 168: 9 reactions and 11 genes.
The model file names no subsystems; reactions are grouped by the subsystem or pathway that their identifiers have in BiGG, VMH, KEGG or MetaCyc, so a group may be only a fragment of its pathway.

- L-Aspartate + ATP -> 4-Phospho-L-aspartate + ADP in the cytosol. Aspartate kinase (EC 2.7.2.4), encoded by dapG or lysCA or thrD.
- 4-Phospho-L-aspartate + H+ + NADPH -> L-Aspartate 4-semialdehyde + NADP+ + Phosphate in the cytosol. Aspartate-semialdehyde dehydrogenase (EC 1.2.1.11), encoded by asd.
- L-Aspartate 4-semialdehyde + Pyruvate -> 2,3-Dihydrodipicolinate + 2 H2O + H+ in the cytosol. Dihydrodipicolinate synthase, encoded by dapA.
- 2,3-Dihydrodipicolinate + H+ + NADPH -> NADP+ + 2,3,4,5-Tetrahydrodipicolinate in the cytosol. Dihydrodipicolinate reductase (NADPH) (EC 1.3.1.26), encoded by dapB.
- L-Aspartate 4-semialdehyde + H+ + NADPH -> L-Homoserine + NADP+ in the cytosol. Homoserine dehydrogenase (NADPH) (EC 1.1.1.3), encoded by hom.
- ATP + L-Homoserine -> ADP + H+ + O-Phospho-L-homoserine in the cytosol. Homoserine kinase (EC 2.7.1.39), encoded by thrB.
- H2O + O-Phospho-L-homoserine -> Phosphate + L-Threonine in the cytosol. Threonine synthase (EC 4.2.3.1), encoded by thrC.
- LL-2,6-Diaminoheptanedioate -> Meso-2,6-Diaminoheptanedioate in the cytosol. Diaminopimelate epimerase (EC 5.1.1.7), encoded by dapF.
- Meso-2,6-Diaminoheptanedioate + H+ -> CO2 + L-Lysine in the cytosol. Diaminopimelate decarboxylase (EC 4.1.1.20), encoded by lysA.

Genes: asd, dapG, lysCA, thrD, lysA, dapF, dapB, dapA, hom, thrB, thrC

Subsystem: Threonine and Lysine Metabolism